Tyrosine metabolism in Mobiluncus mulieris 28 1
Subsystem of AGORA2 Mobiluncus mulieris 28 1, a genome-scale metabolic model of Mobiluncus mulieris 28 1, version 2.01. It holds 3 reactions and 3 genes.
Reactions are grouped by the subsystem they have in other AGORA2 strains.

1. Arogenate dehydrogenase (NAD+) (L_AROND), EC 1.3.1.43
   L-Arogenate + NAD+ <=> CO2 + NADH + L-tyrosine  (cytoplasm)
   Genes: HMPREF0578_RS10680

2. Arogenate dehydrogenase (NADP+) (L_ARONR), EC 1.3.1.78
   L-Arogenate + NADP+ <=> CO2 + NADPH + L-tyrosine  (cytoplasm)
   Genes: HMPREF0578_RS10680

3. Tyrosine Transaminase (TYRTA), EC 2.6.1.1, 2.6.1.5, 2.6.1.57, 2.6.1.9
   2-Oxoglutarate + L-tyrosine <=> 3-(4-hydroxyphenyl)pyruvate + L-glutamate  (cytoplasm)
   Genes: HMPREF0578_RS07630 or HMPREF0578_RS11325